Toluene degradation - Rhodococcus sp. P1Y
KEGG pathway rhop00623
Organism: Rhodococcus sp. P1Y (Prokaryotes > Bacteria > Actinomycetota > Rhodococcus)
Projected from a reference pathway through KEGG orthologs, so not all of it need apply to this organism.
Class: Metabolism > Xenobiotics biodegradation and metabolism

## Reactions
4-Methylcatechol => 3-Methyl-cis,cis-hexadienedioate. 4-Methylcatechol + Oxygen <=> 3-Methyl-cis,cis-hexadienedioate (R05299, EC 1.13.11.1). Catalysed by catechol 1,2-dioxygenase: catA (D8W71_17920).
3-Chloro-2-methyldienelactone => 3-Chloro-2-methylmaleylacetate. 3-Chloro-2-methyldienelactone + H2O <=> 3-Chloro-2-methylmaleylacetate (R09220, EC 3.1.1.45). Catalysed by carboxymethylenebutenolidase: D8W71_02310, D8W71_06410, D8W71_08995.
2-Chloro-5-methyl-cis-dienelactone => 2-Chloro-5-methylmaleylacetate. 2-Chloro-5-methyl-cis-dienelactone + H2O <=> 2-Chloro-5-methylmaleylacetate (R09222, EC 3.1.1.45). Catalysed by carboxymethylenebutenolidase: D8W71_02310, D8W71_06410, D8W71_08995.
